Beta-alanine metabolism in Moraxella catarrhalis 103P14B1
Subsystem of AGORA2 Moraxella catarrhalis 103P14B1, a genome-scale metabolic model of Moraxella catarrhalis 103P14B1, version 2.01. It holds 6 reactions and 10 genes.
Reactions are grouped by the subsystem they have in other AGORA2 strains.

1. Aminobutyraldehyde Dehydrogenase (ABUTD), EC 1.2.1.-, 1.2.1.19, 1.2.1.3
   4-Aminobutanal + Water + Nicotinamide adenine dinucleotide -> 4-Aminobutanoate + 2 proton + Nicotinamide adenine dinucleotide - reduced  (cytoplasm)
   Genes: WP_003660690.1 or E9K_RS00415 or E9K_RS00410 or asd [WP_003657455.1] or E9K_RS03465
   Rhea 19108; KEGG R02549; MetaNetX MNXR95191

2. 4-Aminobutyraldehyde:nad[c]+ oxidoreductase (ABUTR), EC 1.2.1.3
   4-Aminobutanal + Water + Nicotinamide adenine dinucleotide phosphate <-> 4-Aminobutanoate + 2 proton + Nicotinamide adenine dinucleotide phosphate - reduced  (cytoplasm)
   Genes: E9K_RS00415 or WP_003660690.1 or E9K_RS00410
   MetaNetX MNXR14923

3. Aspartate 1-Decarboxylase (ASP1DC), EC 4.1.1.11, 4.1.1.15
   L-aspartate + proton -> beta-alanine + Carbon dioxide  (cytoplasm)
   Genes: 857579.3.1745.peg
   Rhea 19500; KEGG R00489; MetaNetX MNXR96077

4. N-(D-1-carboxyethyl)-beta-alanine:NAD+ oxidoreductase(beta-alanine-forming) (CEBALAOR)
   beta-Alanopine + Water + Nicotinamide adenine dinucleotide <-> beta-alanine + proton + Nicotinamide adenine dinucleotide - reduced + Pyruvate  (cytoplasm)
   Genes: WP_036331763.1 or E9K_RS05180

5. beta-Alanyl-CoA cmmonia-lyase (BACOAAL)
   beta-Alanyl-CoA <-> proton + Ammonium + acryloyl-CoA(4-)  (cytoplasm)
   Genes: E9K_RS07285 or WP_003662205.1

6. Beta-Aminopropion Aldehyde:NAD+ Oxidoreductase (BAMPPALDOX)
   beta-Aminopropion aldehyde + Water + Nicotinamide adenine dinucleotide -> beta-alanine + 2 proton + Nicotinamide adenine dinucleotide - reduced  (cytoplasm)
   Genes: E9K_RS00415 or WP_003660690.1 or E9K_RS00410
   MetaNetX MNXR95891

Genes: WP_003660690.1, E9K_RS00415, E9K_RS00410, asd, E9K_RS03465, 857579.3.1745.peg, E9K_RS07285, WP_003662205.1, WP_036331763.1, E9K_RS05180